SRR9220611.asm1 (Gibbons-Lab/2021_microbiome_course_data): Cell Wall/Membrane/Envelope Metabolism
Organism: an organism or community that the file does not name
3 reactions and 3 genes.
The model file names no subsystems; reactions are grouped by the subsystem or pathway that their identifiers have in BiGG, VMH, KEGG or MetaCyc, so a group may be only a fragment of its pathway.

1. Myo-inositol 1-phosphatase
   H2O + 1D-myo-Inositol 1-phosphate → Myo-Inositol + Phosphate  (cytosol)
   Genes: k141_94_86

2. UDP-N-acetylglucosamine diphosphorylase
   N-Acetyl-D-glucosamine 1-phosphate + UTP + H+ → Diphosphate + UDP-N-acetyl-D-glucosamine  (cytosol)
   Genes: k141_62_26

3. UDP-N-acetylglucosamine 1-carboxyvinyltransferase
   Phosphoenolpyruvate + UDP-N-acetyl-D-glucosamine → Phosphate + UDP-N-acetyl-3-O-(1-carboxyvinyl)-D-glucosamine  (cytosol)
   Genes: k141_0_78